3PG-factor 420 biosynthesis in an organism or community that the file does not name
Subsystem of DP (cumbof/muODE), a genome-scale metabolic model of an organism or community that the file does not name. It holds 3 reactions and 2 genes.

1. 4-hydroxyphenylpyruvate:5-amino-6-(D-ribitylamino)uracil 4-hydroxybenzyltransferase (rxn16233_c0), EC 2.5.1.147
   H2O + 2 S-Adenosyl-L-methionine + p-hydroxyphenylpyruvate + 4--1-D-Ribitylamino-5-aminouracil => 2 H+ + NH3 + 2 L-Methionine + Oxalate + 2 5'-Deoxyadenosine + 7,8-didemethyl-8-hydroxy-5-deazariboflavin  (cytosol)
   Genes: DS996359_1_788 or DS996359_1_789

2. rxn42355_c0, EC 2.5.1.147
   S-Adenosyl-L-methionine + L-Tyrosine + 4--1-D-Ribitylamino-5-aminouracil => 2 H+ + L-Methionine + 5'-Deoxyadenosine + Iminoglycine + 1-({5-amino-5-[(4-hydroxyphenyl)methyl]-2,6-dioxo-1,2,5,6-tetrahydropyrimidin-4-yl}amino)-1-deoxy-D-ribitol  (cytosol)
   Genes: DS996359_1_788 or DS996359_1_789

3. rxn43368_c0, EC 2.5.1.147
   S-Adenosyl-L-methionine + 1-({5-amino-5-[(4-hydroxyphenyl)methyl]-2,6-dioxo-1,2,5,6-tetrahydropyrimidin-4-yl}amino)-1-deoxy-D-ribitol => NH3 + L-Methionine + 5'-Deoxyadenosine + 7,8-didemethyl-8-hydroxy-5-deazariboflavin  (cytosol)
   Genes: DS996359_1_788 or DS996359_1_789